glycanaerobicNO3 (SBRG/MetPath): Glyoxylate Metabolism
Organism: Escherichia coli str. K-12 substr. MG1655
4 reactions and 4 genes.

1. Glyoxalate carboligase, EC 4.1.1.47
   2 Glyoxylate + H+ => 2-Hydroxy-3-oxopropanoate + CO2  (cytosol)
   Genes: gcl

2. Glycerate kinase, EC 2.7.1.31
   ATP + (R)-Glycerate => 3-Phospho-D-glycerate + ADP + H+  (cytosol)
   Genes: glxK

3. Glycolate dehydrogenase (NAD), EC 1.1.1.26, 1.1.1.29, 1.1.1.79
   Glyoxylate + H+ + Nicotinamide adenine dinucleotide - reduced => Glycolate + Nicotinamide adenine dinucleotide  (cytosol)
   Genes: ghrB or ghrA

4. Glycolate dehydrogenase (NADP), EC 1.1.1.79
   Glyoxylate + H+ + Nicotinamide adenine dinucleotide phosphate - reduced => Glycolate + Nicotinamide adenine dinucleotide phosphate  (cytosol)
   Genes: ghrA or ghrB